One subsystem of model_rs_dm (Subasree514/Flux_Simulations), a genome-scale metabolic model of an organism or community that the file does not name: 5 reactions.

reaction | equation | compartment | EC | gene rule | PMID
RXN1F-66:NIL | CHLOROPHYLLIDE-A + PHYTYL-PYROPHOSPHATE + H+ <=> CHLOROPHYLL-A + PPi | plastid | 2.5.1.62 | - | -
RXN-7676:Chlorophyllide-a oxygenase | CHLOROPHYLLIDE-A + NADPH + OXYGEN-MOLECULE + H+ => 7-hydroxychlorophyllide a + NADP + H2O | plastid | 1.13.12.14 | - | -
RXN-7677:Chlorophyllide-a oxygenase | 7-hydroxychlorophyllide a + NADPH + OXYGEN-MOLECULE + H+ => chlorophyllide b + NADP + 2 H2O | plastid | 1.13.12.14 | - | -
RXN-7674:NIL | chlorophyllide b + PHYTYL-PYROPHOSPHATE + 2 H+ => CHLOROPHYLL-B + PPi | plastid | 2.5.1.- | - | -
RXN-7679:NIL | 7-hydroxychlorophyll a + 2 H+ + 2 Reduced_ferredoxins => CHLOROPHYLL-A + 2 Oxidized_ferredoxins + H2O | plastid | 1.17.7.- | - | -

Subsystem: chlorophyll cycle